One carbon pool by folate in an organism or community that the file does not name
Subsystem of Multi-compartment Zinderia-Clastoptera model (na423/symbiosis_Warburg), a genome-scale metabolic model of an organism or community that the file does not name. It holds 6 reactions and 1 gene.

1. ZIN_MTHFR2, EC 1.5.1.20
   2 H+ + 5,10-Methylenetetrahydrofolate + NADH => 5-Methyltetrahydrofolate + NAD+  (zinderia)
   Genes: ZICARI_229

2. CLA_FOLR2, EC 1.5.1.3
   7,8-Dihydrofolate + NADP+ => Folate + H+ + NADPH  (clastoptera)

3. CLA_THFOR2, EC 1.5.1.3
   Folate + 2 H+ + 2 NADPH => 2 NADP+ + 5,6,7,8-Tetrahydrofolate  (clastoptera)

4. CLA_DHFR, EC 1.5.1.3
   7,8-Dihydrofolate + H+ + NADPH <=> NADP+ + 5,6,7,8-Tetrahydrofolate  (clastoptera)

5. CLA_FTHFL, EC 6.3.4.3
   ATP + Formate + 5,6,7,8-Tetrahydrofolate => 10-Formyltetrahydrofolate + ADP + Phosphate  (clastoptera)

6. CLA_FTHFO, EC 1.5.1.6
   10-Formyltetrahydrofolate + H2O + NADP+ => CO2 + H+ + NADPH + 5,6,7,8-Tetrahydrofolate  (clastoptera)